One subsystem of AGORA2 Escherichia coli O91 H21 str B2F1, a genome-scale metabolic model of Escherichia coli O91 H21 str B2F1, version 2.01: 16 reactions and 15 genes.

- D-ribulose 5-phosphate(2-) <-> D-Arabinose 5-phosphate in the cytosol. arabinose-5-phosphate isomerase (EC 5.3.1.13), encoded by KEO_RS0112505.
- D-Altronate -> 2-Dehydro-3-deoxy-D-gluconate + H2O in the cytosol. altronate hydrolase (EC 4.2.1.7), encoded by KEO_RS0110115.
- 2-Dehydro-3-deoxy-D-gluconate + ATP -> 2-Dehydro-3-deoxy-D-gluconate 6-phosphate + ADP + H+ in the cytosol. 2-dehydro-3-deoxygluconokinase (EC 2.7.1.178, 2.7.1.45), encoded by KEO_RS0114760.
- L-arabinose <-> L-Ribulose in the cytosol. L-arabinose isomerase (EC 5.3.1.4), encoded by KEO_RS0119265.
- D-glucuronate <-> D-Fructuronate in the cytosol. glucuronate isomerase (D-glucuronate) (EC 5.3.1.12), encoded by KEO_RS0110110.
- D-Mannonate + NAD+ <-> D-Fructuronate + H+ + NADH in the cytosol. Mannonate oxidoreductase (EC 1.1.1.57), encoded by KEO_RS0119985 or KEO_RS0101595.
- D-Galacturonate <-> D-Tagaturonate in the cytosol. glucuronate isomerase (D-galacturonate) (EC 5.3.1.12), encoded by KEO_RS0110110.
- D-Altronate + NAD+ <-> H+ + NADH + D-Tagaturonate in the cytosol. tagaturonate reductase (EC 1.1.1.58), encoded by KEO_RS0101740.
- 3-keto-L-gulonate-6-phosphate + H+ -> CO2 + L-Xylulose 5-phosphate in the cytosol. 3-keto-L-gulonate 6-phosphate decarboxylase (EC 4.1.1.85), encoded by KEO_RS0116545.
- L-Ribulose 5-phosphate <-> L-Xylulose 5-phosphate in the cytosol. L-ribulose-5-phosphate 3-epimerase (EC 5.1.3.22, 5.-.-.-), encoded by 1078030.1.1226_38.peg.
- D-Mannonate -> 2-Dehydro-3-deoxy-D-gluconate + H2O in the cytosol. D-mannonate hydrolyase (EC 4.2.1.8), encoded by KEO_RS0119990.
- L-Ribulose 5-phosphate <-> D-xylulose 5-phosphate(2-) in the cytosol. L-ribulose-phosphate 4-epimerase (EC 5.1.3.4), encoded by KEO_RS0119270.
- ATP + L-xylulose <-> ADP + H+ + L-Xylulose 1-phosphate in the cytosol. Rhamnulokinase (EC 2.7.1.5), encoded by KEO_RS0104185.
- aldehydo-D-xylose <-> D-xylulose in the cytosol. xylose isomerase (EC 5.3.1.5), encoded by KEO_RS0114990.
- 3-dehydro-L-gulonate + NADP+ <-> (4R,5S)-4,5,6-trihydroxy-2,3-dioxohexanoate + H+ + NADPH in the cytosol. 3-Dehydro-L-gulonate:NAD+ 2-oxidoreductase (EC 1.1.1.130), encoded by KEO_RS0115040.
- (4R,5S)-4,5,6-trihydroxy-2,3-dioxohexanoate + H+ + NADH -> 3-dehydro-L-gulonate + NAD+ in the cytosol. 2,3 dioxo-L-gulonate reductase (EC 1.1.1.-), encoded by KEO_RS0115040.

Subsystem: Pentose and glucuronate interconversions